Pyruvate metabolism in Veillonella sp. 6_1_27
Subsystem of AGORA 1.03 Veillonella sp. 6_1_27, a genome-scale metabolic model of Veillonella sp. 6_1_27. It holds 16 reactions and 15 genes.

- acetaldehyde + CoA + NAD+ <=> Acetyl-CoA + H+ + NADH in the cytosol. acetaldehyde dehydrogenase (acetylating) (EC 1.2.1.10), no gene assigned.
- Acetyl-CoA + Carboxybiotin-carboxyl-carrier protein => Holocarboxylase (biotin covalent bound to Lys residue of apoC) + Malonyl-CoA in the cytosol. Acetyl-CoA:carbon-dioxide ligase (ADP-forming), encoded by 450749.3.peg.628.
- Acetyl-CoA + CO2 + Reduced ferredoxin <=> CoA + Oxidized ferredoxin + H+ + pyruvate in the cytosol. Pyruvate-flavodoxin oxidoreductase (EC 1.2.7.-), encoded by 450749.3.peg.1330.
- (R)-lactate + NAD+ <=> H+ + NADH + pyruvate in the cytosol. D-Lactate Dehydrogenase (EC 1.1.1.28), no gene assigned.
- 2 Ferricytochrome c + (S)-lactate <=> 2 Ferrocytochrome C + 2 H+ + pyruvate in the cytosol. L-Lactate dehydrogenase, reversible, encoded by 450749.3.peg.1857.
- CoA + pyruvate => Acetyl-CoA + Formate in the cytosol. pyruvate formate lyase (EC 2.3.1.54), encoded by 450749.3.peg.1550 and 450749.3.peg.1551 and 450749.3.peg.1552.
- Acetyl-CoA + phosphate <=> Acetyl phosphate + CoA in the cytosol. phosphotransacetylase (EC 2.3.1.8), encoded by 450749.3.peg.988.
- acetate + ATP <=> Acetyl phosphate + ADP in the cytosol. acetate kinase (EC 2.7.2.1, 2.7.2.15), encoded by 450749.3.peg.615.
- H2O + pyruvate + Ubiquinone-8 => acetate + CO2 + Ubiquinol-8 in the cytosol. pyruvate oxidase, encoded by 450749.3.peg.340.
- D-Glyceraldehyde + H+ + NADH <=> Glycerol + NAD+ in the cytosol. alcohol dehydrogenase (glycerol) (EC 1.1.1.21, 1.1.1.72), encoded by 450749.3.peg.1064.
- H2O + (S)-lactaldehyde + NAD+ => 2 H+ + (S)-lactate + NADH in the cytosol. Lactaldehyde Dehydrogenase (EC 1.2.1.22), encoded by 450749.3.peg.1338.
- (S)-lactate + Ubiquinone-8 => pyruvate + Ubiquinol-8 in the cytosol. L-Lactate dehydrogenase (ubiquinone) (EC 1.1.2.3), encoded by 450749.3.peg.1857.
- (S)-lactate + Menaquinone 8 => Menaquinol 8 + pyruvate in the cytosol. L-Lactate dehydrogenase (menaquinone) (EC 1.1.2.3), encoded by 450749.3.peg.1857.
- (S)-malate(2-) + NADP+ => CO2 + NADPH + pyruvate in the cytosol. Malic Enzyme (NADP) (EC 1.1.1.40), encoded by 450749.3.peg.1374.
- H2O + (R)-S-lactoylglutathionate(1-) => Reduced glutathione + H+ + (R)-lactate in the cytosol. Hydroxyacylglutathione Hydrolase (EC 3.1.2.6), encoded by 450749.3.peg.209 or 450749.3.peg.589.
- Reduced glutathione + methylglyoxal => (R)-S-lactoylglutathionate(1-) in the cytosol. Lactoylglutathione Lyase (EC 4.4.1.5), encoded by 450749.3.peg.1344.